Pathway: Glyoxylate and dicarboxylate metabolism - Streptococcus sp. A12
KEGG pathway stra00630
Organism: Streptococcus sp. A12 (Prokaryotes > Bacteria > Bacilli > Streptococcus)
Projected from a reference pathway through KEGG orthologs, so not all of it need apply to this organism.
Class: Metabolism > Carbohydrate metabolism

Reactions:
  2-Phosphoglycolate => Glycolate. 2-Phosphoglycolate + H2O <=> Glycolate + Orthophosphate (R01334, EC 3.1.3.18). Catalysed by phosphoglycolate phosphatase: ATM98_06820.
  Glycine => L-Serine. 5,10-Methylenetetrahydrofolate + Glycine + H2O <=> Tetrahydrofolate + L-Serine (R00945, EC 2.1.2.1). Catalysed by glycine hydroxymethyltransferase: glyA (ATM98_02530).
  Glycine => Ammonia. Glycine + Tetrahydrofolate + NAD+ <=> 5,10-Methylenetetrahydrofolate + Ammonia + CO2 + NADH + H+ (R01221, EC 1.4.1.27). Catalysed by dihydrolipoyl dehydrogenase: ATM98_02440.
  L-Glutamate => L-Glutamine. ATP + L-Glutamate + Ammonia <=> ADP + Orthophosphate + L-Glutamine (R00253, EC 6.3.1.2). Catalysed by glutamine synthetase: ATM98_05995.
  D-Glycerate => 2-Phospho-D-glycerate. D-Glycerate + ATP <=> 2-Phospho-D-glycerate + ADP (R08572, EC 2.7.1.165). Catalysed by glycerate 2-kinase: ATM98_03840.

Compounds on the reference map, across all species:
Oxygen; CO2; Ammonia; Pyruvate; Acetyl-CoA; L-Glutamate; 2-Oxoglutarate; Hydrogen peroxide; Acetate; Oxaloacetate; Glycine; Succinate; Glyoxylate; L-Aspartate; Formate; L-Glutamine; L-Serine; Succinyl-CoA; Propanoyl-CoA; Glycerone phosphate; Butanoyl-CoA; (S)-Malate; Citrate; Glycolate; Hydroxypyruvate; 3-Phospho-D-glycerate; Oxalate; D-Glycerate; Glycolaldehyde; Isocitrate; Oxalyl-CoA; Acetoacetyl-CoA; cis-Aconitate; meso-Tartaric acid; 2-Phospho-D-glycerate; (S)-Methylmalonyl-CoA; Formyl-CoA; Crotonoyl-CoA; Pentanoyl-CoA; (R,R)-Tartaric acid; Dihydroxyfumarate; 2-Phosphoglycolate; 4-Hydroxy-2-oxoglutarate; 2-Hydroxy-3-oxopropanoate; D-Ribulose 1,5-bisphosphate; (R)-Methylmalonyl-CoA; Ethylene glycol; Mesaconate; 3-Ethylmalate; 3-Oxalomalate; 3-Propylmalate; Formyl phosphate; 2-Hydroxy-3-oxoadipate; 2-Hydroxy-3-oxosuccinate; trans-2,3-Epoxysuccinate; (R)-3-Hydroxybutanoyl-CoA; L-threo-3-Methylaspartate; L-Malyl-CoA; Iminoaspartate; L-erythro-3-Methylmalyl-CoA; 2-Methylfumaryl-CoA; N-Formylderivatives; (2S)-Ethylmalonyl-CoA; (2S)-Methylsuccinyl-CoA; D-erythro-3-Hydroxyaspartate; (2R)-Ethylmalonyl-CoA; D-Ribulose 1-phosphate

Related pathways:
  Glycolysis / Gluconeogenesis; Citrate cycle (TCA cycle); Pentose phosphate pathway; Purine metabolism; Alanine, aspartate and glutamate metabolism; Glycine, serine and threonine metabolism; Cysteine and methionine metabolism; Pyruvate metabolism; Carbon fixation by Calvin cycle; Vitamin B6 metabolism; Nitrogen metabolism
